Anabaena_sp__90_net_KBase_model (jackmeersman/ComputationalBiologyResearch): Amino sugar and nucleotide sugar metabolism
Organism: Anabaena sp. 90
15 reactions and 19 genes.
The model file names no subsystems; reactions are grouped by the subsystem or pathway that their identifiers have in BiGG, VMH, KEGG or MetaCyc, so a group may be only a fragment of its pathway.

- CTP + Neu5Ac => PPi + H+ + CMP-N-acetylneuraminate in the cytosol_0. CTP N acetylneuraminate cytidylyltransferase (EC 2.7.7.43), encoded by kb|g.26751.CDS.1114.
- CDPparatose <=> CDPtyvelose in the cytosol_0. CDP-3,6-dideoxy-D-glucose 2-epimerase (EC 5.1.3.10), encoded by kb|g.26751.CDS.2889 or kb|g.26751.CDS.4253.
- H2O + N-Acetyl-D-glucosamine 6-phosphate <=> Acetate + D-Glucosamine phosphate in the cytosol_0. N-Acetyl-D-glucosamine-6-phosphate amidohydrolase (EC 3.5.1.25), encoded by kb|g.26751.CDS.5001.
- H2O + D-Glucosamine phosphate => NH3 + D-fructose-6-phosphate in the cytosol_0. D glucosamine 6 phosphate aminohydrolase ketol isomerizing (EC 3.5.99.6), encoded by kb|g.26751.CDS.653.
- D-Glucosamine1-phosphate <=> D-Glucosamine phosphate in the cytosol_0. D-Glucosamine 1-phosphate 1,6-phosphomutase (EC 5.4.2.10), encoded by kb|g.26751.CDS.2720 or kb|g.26751.CDS.900.
- N-Acetyl-D-glucosamine 6-phosphate <=> N-Acetylmannosamine 6-phosphate in the cytosol_0. N-Acetyl-D-glucosamine 6-phosphate 2-epimerase (EC 5.1.3.9), encoded by kb|g.26751.CDS.2641.
- NADP + UDP-MurNAc <=> NADPH + H+ + UDP-N-acetylglucosamine enolpyruvate in the cytosol_0. UDP-N-acetylmuramate:NADP+ oxidoreductase (EC 1.1.1.158, 1.3.1.98), encoded by kb|g.26751.CDS.2846.
- UDP-N-acetylglucosamine + Phosphoenolpyruvate <=> Phosphate + UDP-N-acetylglucosamine enolpyruvate in the cytosol_0. Phosphoenolpyruvate UDP N acetyl D glucosamine 1 carboxyvinyl transferase (EC 2.5.1.7), encoded by kb|g.26751.CDS.393.
- H2O + Chitobiose => 2 N-Acetyl-D-glucosamine in the cytosol_0. chitobiose N acetylglucosaminohydrolase (EC 3.2.1.52), encoded by kb|g.26751.CDS.4692.
- Acetyl-CoA + D-Glucosamine1-phosphate => CoA + H+ + N-Acetyl-D-glucosamine1-phosphate in the cytosol_0. Acetyl-CoA:D-glucosamine-1-phosphate N-acetyltransferase (EC 2.3.1.157), encoded by (kb|g.26751.CDS.2297) and (kb|g.26751.CDS.2297).
- UTP + N-Acetyl-D-glucosamine1-phosphate <=> PPi + UDP-N-acetylglucosamine in the cytosol_0. UTP:N-acetyl-alpha-D-glucosamine-1-phosphate uridylyltransferase (EC 2.7.7.23), encoded by ((kb|g.26751.CDS.2297) and (kb|g.26751.CDS.2297)) or ((kb|g.26751.CDS.1513)).
- H2O + UDP-N-acetylglucosamine => UDP + N-Acetyl-D-mannosamine in the cytosol_0. UDP-N-acetyl-D-glucosamine 2-epimerase (EC 3.2.1.183, 5.1.3.14), encoded by kb|g.26751.CDS.4253 or kb|g.26751.CDS.2889.
- UDP-N-acetylglucosamine <=> UDP-N-acetyl-D-galactosamine in the cytosol_0. UDP-N-acetyl-D-glucosamine 4-epimerase (EC 5.1.3.2, 5.1.3.7), encoded by kb|g.26751.CDS.371 or kb|g.26751.CDS.674 or kb|g.26751.CDS.207 or kb|g.26751.CDS.4135 or kb|g.26751.CDS.161.
- UDP-N-acetylglucosamine <=> UDP-N-acetyl-D-mannosamine in the cytosol_0. UDP-N-acetyl-D-glucosamine 2-epimerase (EC 5.1.3.14), encoded by kb|g.26751.CDS.4253 or kb|g.26751.CDS.2889.
- ATP + D-Galacturonate <=> ADP + H+ + D-Galacturonate 1-phosphate in the cytosol_0. ATP:D-galacturonate 1-phosphotransferase (EC 2.7.1.44), encoded by kb|g.26751.CDS.3450.